Serinicoccus-marinus (paromita98/RECONSTRUCTION-OF-GENOME-SCALE-METABOLIC-MODEL): preQ0 biosynthesis
Organism: Serinicoccus marinus
5 reactions and 1 gene.

reaction | equation | compartment | EC | gene rule | PMID
rxn00299_c0: GTP 7,8-8,9-dihydrolase | H2O + GTP -> 2 H+ + Formate + 7,8-Dihydroneopterin 3'-triphosphate | cytosol | 3.5.4.16 | NZ_CP043808_1_421067_421621 | -
rxn03419_c0: formamidopyrimidine nucleoside triphosphate amidohydrolase | H2O + Formamidopyrimidine nucleoside triphosphate <-> H+ + Formate + 2,5-Diaminopyrimidine nucleoside triphosphate | cytosol | 3.5.4.16 | NZ_CP043808_1_421067_421621 | -
rxn03421_c0: 2,5-Diaminopyrimidine nucleoside triphosphate mutase | 2,5-Diaminopyrimidine nucleoside triphosphate <-> 2,5-Diamino-6-(5'-triphosphoryl-3',4'-trihydroxy-2'-oxopentyl)- amino-4-oxopyrimidine | cytosol | 3.5.4.16 | NZ_CP043808_1_421067_421621 | -
rxn03174_c0: 2-Amino-4-hydroxy-6-(erythro-1,2,3-trihydroxypropyl) dihydropteridine triphosphate hydrolase | 2,5-Diamino-6-(5'-triphosphoryl-3',4'-trihydroxy-2'-oxopentyl)- amino-4-oxopyrimidine -> H2O + 7,8-Dihydroneopterin 3'-triphosphate | cytosol | 3.5.4.16 | NZ_CP043808_1_421067_421621 | -
rxn00302_c0: GTP 8,9-hydrolase | H2O + GTP -> H+ + Formamidopyrimidine nucleoside triphosphate | cytosol | 3.5.4.16 | NZ_CP043808_1_421067_421621 | -